Transport in Brevundimonas bacteroides DSM 4726
Subsystem of EMBL GEMs Brevundimonas bacteroides DSM 4726, a genome-scale metabolic model of Brevundimonas bacteroides DSM 4726. It holds 36 reactions and 21 genes.
The model file names no subsystems; reactions are grouped by the subsystem or pathway that their identifiers have in BiGG, VMH, KEGG or MetaCyc, so a group may be only a fragment of its pathway.

1. 2 Phosphoglycolate transport inout via proton symport (2PGLYCt6)
   H+ [extracellular space] + 2-Phosphoglycolate [extracellular space] ⇌ 2-Phosphoglycolate [cytosol] + H+ [cytosol]

2. Adenosine transport in via proton symport (ADNt2)
   Adenosine [extracellular space] + H+ [extracellular space] → Adenosine [cytosol] + H+ [cytosol]
   Genes: WP_029417976.1

3. L-arabinose transport via proton symport (ARBt2r)
   L-Arabinose [extracellular space] + H+ [extracellular space] ⇌ L-Arabinose [cytosol] + H+ [cytosol]
   Genes: WP_084175970.1

4. L asparagine reversible transport via proton symport (ASNt2r)
   L-Asparagine [extracellular space] + H+ [extracellular space] ⇌ L-Asparagine [cytosol] + H+ [cytosol]

5. L aspartate reversible transport via proton symport (ASPt2r)
   L-Aspartate [extracellular space] + H+ [extracellular space] ⇌ L-Aspartate [cytosol] + H+ [cytosol]
   Genes: WP_035293702.1

6. Cadminum transport out via antiport (CD2t4)
   Cadmium [cytosol] + H+ [extracellular space] + Potassium [extracellular space] → H+ [cytosol] + Potassium [cytosol] + Cadmium [extracellular space]
   Genes: WP_029418138.1

7. Citrate transport in via Ni complex (CITt12)
   Citrate [extracellular space] + H+ [extracellular space] + Nickel [extracellular space] → Citrate [cytosol] + H+ [cytosol] + Nickel [cytosol]

8. Copper export via ATPase (Cut1), EC 3.6.3.4
   ATP [cytosol] + Cu2+ [cytosol] + H2O [cytosol] → ADP [cytosol] + H+ [cytosol] + Phosphate [cytosol] + Cu2+ [extracellular space]
   Genes: WP_051651388.1

9. Cytidine transport in via proton symport (CYTDt2)
   Cytidine [extracellular space] + H+ [extracellular space] → Cytidine [cytosol] + H+ [cytosol]
   Genes: WP_029417976.1

10. Dextrin transport in via proton symport (DEXTRINt2)
   H+ [extracellular space] + Dextrin [extracellular space] → H+ [cytosol] + Dextrin [cytosol]

11. D-serine transport via proton symport (DSERt2)
   H+ [extracellular space] + D-Serine [extracellular space] ⇌ H+ [cytosol] + D-Serine [cytosol]

12. D-fructose transport via PEP:Pyr PTS (FRUpts)
   Phosphoenolpyruvate [cytosol] + D-Fructose [extracellular space] → D-Fructose 1-phosphate [cytosol] + Pyruvate [cytosol]
   Genes: WP_029417026.1 and WP_029418115.1 and WP_035294545.1

13. Fumarate reversible transport via symport (FUMt2r)
   Fumarate [extracellular space] + H+ [extracellular space] ⇌ Fumarate [cytosol] + H+ [cytosol]

14. D-galactonate transport via proton symport, reversible (GALCTNt2r)
   D-Galactonate [extracellular space] + H+ [extracellular space] ⇌ D-Galactonate [cytosol] + H+ [cytosol]

15. Galactarate transport in via proton symport (GALCTRt2)
   H+ [extracellular space] + D Galactarate [extracellular space] → H+ [cytosol] + D Galactarate [cytosol]

16. D galactose transport in via proton symport (GALt2)
   D-Galactose [extracellular space] + H+ [extracellular space] → D-Galactose [cytosol] + H+ [cytosol]
   Genes: WP_035293422.1

17. D-galacturonate transport via proton symport, reversible (GALURt2r)
   D-Galacturonate [extracellular space] + H+ [extracellular space] ⇌ D-Galacturonate [cytosol] + H+ [cytosol]
   Genes: WP_035293562.1

18. D-glucuronate transport via proton symport, reversible (GLCURt2r)
   D-Glucuronate [extracellular space] + H+ [extracellular space] ⇌ D-Glucuronate [cytosol] + H+ [cytosol]
   Genes: WP_035293562.1

19. L glutamate transport via proton symport  reversible (GLUt2r)
   L-Glutamate [extracellular space] + H+ [extracellular space] ⇌ L-Glutamate [cytosol] + H+ [cytosol]
   Genes: WP_029415478.1 or WP_035293702.1

20. Na+/glutamate symport (GLUt4)
   L-Glutamate [extracellular space] + Sodium [extracellular space] → L-Glutamate [cytosol] + Sodium [cytosol]
   Genes: WP_029415478.1

21. Hexadecanoate transport via proton symport (HDCAt2pp)
   H+ [periplasm] + Hexadecanoate (n-C16:0) [periplasm] → H+ [cytosol] + Hexadecanoate (n-C16:0) [cytosol]
   Genes: WP_029415395.1

22. L lysine transport out via proton antiport reversible (LYSt3r)
   L-Lysine [cytosol] + H+ [extracellular space] → H+ [cytosol] + L-Lysine [extracellular space]
   Genes: WP_029414821.1

23. MALTHPabc
   ATP [cytosol] + H2O [cytosol] + Maltoheptaose [extracellular space] → ADP [cytosol] + H+ [cytosol] + Maltoheptaose [cytosol] + Phosphate [cytosol]

24. L-methionine transport via ABC system (METabc)
   ATP [cytosol] + H2O [cytosol] + L-Methionine [extracellular space] → ADP [cytosol] + H+ [cytosol] + L-Methionine [cytosol] + Phosphate [cytosol]
   Genes: WP_029416171.1 and WP_029416172.1 and WP_029416173.1

25. L methionine S oxide transport via ABC system (METSabc)
   ATP [cytosol] + H2O [cytosol] + L Methionine S oxide [extracellular space] → ADP [cytosol] + H+ [cytosol] + Phosphate [cytosol] + L Methionine S oxide [cytosol]
   Genes: WP_029416171.1 and WP_029416172.1 and WP_029416173.1

26. Magnesium transport in/out via permease (no H+) (MGt5)
   Magnesium [extracellular space] → Magnesium [cytosol]
   Genes: WP_029415475.1 or WP_029415992.1

27. Sodium proton antiporter (H:NA is 2) (NAt3_2)
   Sodium [cytosol] + 2 H+ [extracellular space] → 2 H+ [cytosol] + Sodium [extracellular space]
   Genes: WP_035294313.1

28. PACt2r
   H+ [extracellular space] + Phenylacetic acid [extracellular space] ⇌ H+ [cytosol] + Phenylacetic acid [cytosol]

29. Phosphate transport via ABC system (PIabc), EC 3.6.3.27
   ATP [cytosol] + H2O [cytosol] + Phosphate [extracellular space] → ADP [cytosol] + H+ [cytosol] + 2 Phosphate [cytosol]
   Genes: WP_029415635.1

30. SKMt2
   H+ [extracellular space] + Shikimate [extracellular space] ⇌ H+ [cytosol] + Shikimate [cytosol]
   Genes: WP_029415326.1

31. Spermidine transport via ABC system (SPMDabc), EC 3.6.3.31
   ATP [cytosol] + H2O [cytosol] + Spermidine [extracellular space] → ADP [cytosol] + H+ [cytosol] + Phosphate [cytosol] + Spermidine [cytosol]

32. Sulfur diffusion (St)
   Sulfur [extracellular space] ⇌ Sulfur [cytosol]
   Genes: none (spontaneous)

33. Thymidine transport in via proton symport (THMDt2)
   H+ [extracellular space] + Thymidine [extracellular space] → H+ [cytosol] + Thymidine [cytosol]
   Genes: WP_029417976.1

34. Thymine transport inout via proton symport (THMt6)
   H+ [extracellular space] + Thymine [extracellular space] ⇌ H+ [cytosol] + Thymine [cytosol]

35. Citrate transport in via Zn complex (CITt15)
   Citrate [extracellular space] + H+ [extracellular space] + Zinc [extracellular space] → Citrate [cytosol] + H+ [cytosol] + Zinc [cytosol]

36. Zinc transport out via antiport (ZN2t4)
   Zinc [cytosol] + H+ [extracellular space] + Potassium [extracellular space] → H+ [cytosol] + Potassium [cytosol] + Zinc [extracellular space]
   Genes: WP_029418138.1